Cardiolipin Biosynthesis CL(a-13:0/i-14:0/a-17:0/i-22:0)[rac] (PW397941)

Organism: Homo sapiens
Category: Metabolic

Description
Cardiolipin (CL) is an important component of the inner mitochondrial membrane where it constitutes about 20% of the total lipid composition. It is essential for the optimal function of numerous enzymes that are involved in mitochondrial energy metabolism (Wikipedia). Cardiolipin biosynthesis occurs mainly in the mitochondria, but there also exists an alternative synthesis route for CDP-diacylglycerol that takes place in the endoplasmic reticulum. This second route may supplement this pathway. All membrane-localized enzymes are coloured dark green in the image. First, dihydroxyacetone phosphate (or glycerone phosphate) from glycolysis is used by the cytosolic enzyme glycerol-3-phosphate dehydrogenase [NAD(+)] to synthesize sn-glycerol 3-phosphate. Second, the mitochondrial outer membrane enzyme glycerol-3-phosphate acyltransferase esterifies an acyl-group to the sn-1 position of sn-glycerol 3-phosphate to form 1-acyl-sn-glycerol 3-phosphate (lysophosphatidic acid or LPA). Third, the enzyme 1-acyl-sn-glycerol-3-phosphate acyltransferase converts LPA into phosphatidic acid (PA or 1,2-diacyl-sn-glycerol 3-phosphate) by esterifying an acyl-group to the sn-2 position of the glycerol backbone. PA is then transferred to the inner mitochondrial membrane to continue cardiolipin synthesis. Fourth, magnesium-dependent phosphatidate cytidylyltransferase catalyzes the conversion of PA into CDP-diacylglycerol. Fifth, CDP-diacylglycerol--glycerol-3-phosphate 3-phosphatidyltransferase synthesizes phosphatidylglycerophosphate (PGP). Sixth, phosphatidylglycerophosphatase and protein-tyrosine phosphatase dephosphorylates PGP to form phosphatidylglycerol (PG). Last, cardiolipin synthase catalyzes the synthesis of cardiolipin by transferring a phosphatidyl group from a second CDP-diacylglycerol to PG. It requires a divalent metal cation cofactor.

Proteins
Glycerol-3-phosphate dehydrogenase [NAD(+)], cytoplasmic (GPD1, P21695); 1-Acyl-sn-glycerol-3-phosphate acyltransferase epsilon (AGPAT5, Q9NUQ2); Phosphatidate cytidylyltransferase 2 (CDS2, O95674); CDP-diacylglycerol--glycerol-3-phosphate 3-phosphatidyltransferase, mitochondrial (PGS1, Q32NB8); Phosphatidylglycerophosphatase and protein-tyrosine phosphatase 1 (PTPMT1, Q8WUK0); Cardiolipin synthase (CRLS1, Q9UJA2); Glycerol-3-phosphate acyltransferase

Genes in the diagram
GPAM

Metabolites
Anteisotridecanoyl-CoA; CDP-DG(a-13:0/i-14:0); CDP-DG(a-17:0/i-22:0); Coenzyme A; Cytidine monophosphate; Cytidine triphosphate; Dihydroxyacetone phosphate; Glycerol 3-phosphate; Hydrogen Ion; Isotetradecanoyl-CoA; LysoPA(a-13:0/0:0); NAD; NADH; PA(a-13:0/i-14:0); PG(16:0/16:0); PGP(a-13:0/i-14:0); Phosphate; Pyrophosphate; Water

Reactions among these elements
1. Dihydroxyacetone phosphate + NADH => Glycerol 3-phosphate + NAD; enzyme: Glycerol-3-phosphate dehydrogenase [NAD(+)], cytoplasmic (GPD1)
2. Anteisotridecanoyl-CoA + Glycerol 3-phosphate => Coenzyme A + LysoPA(a-13:0/0:0); enzyme: Glycerol-3-phosphate acyltransferase (GPAM)
3. LysoPA(a-13:0/0:0) + Isotetradecanoyl-CoA => PA(a-13:0/i-14:0) + Coenzyme A; enzyme: 1-Acyl-sn-glycerol-3-phosphate acyltransferase epsilon (AGPAT5)
4. Cytidine triphosphate + PA(a-13:0/i-14:0) => Pyrophosphate + CDP-DG(a-13:0/i-14:0); enzyme: Phosphatidate cytidylyltransferase 2 (CDS2)
5. CDP-DG(a-13:0/i-14:0) + Glycerol 3-phosphate => PGP(a-13:0/i-14:0) + Cytidine monophosphate; enzyme: CDP-diacylglycerol--glycerol-3-phosphate 3-phosphatidyltransferase, mitochondrial (PGS1)

References
PMID 16678169, PMID 21173190, PMID 22409430, PMID 16460752